E. coli iJR904 (bioasp/meneco-pp): Anaplerotic Reactions
Organism: an organism or community that the file does not name
7 reactions.
The model file names no subsystems; reactions are grouped by the subsystem or pathway that their identifiers have in BiGG, VMH, KEGG or MetaCyc, so a group may be only a fragment of its pathway.

- Isocitrate → Succinate + Glyoxylate in the cytosol. Isocitrate lyase (EC 4.1.3.1), no gene assigned.
- Acetyl-CoA + Glyoxylate + H2O → H+ + mal-L + CoA in the cytosol. Malate synthase (EC 2.3.3.9), no gene assigned.
- mal-L + NAD+ → Pyruvate + CO2 + NADH in the cytosol. Malic enzyme (NAD) (EC 1.1.1.38, 1.1.1.39), no gene assigned.
- mal-L + NADP+ → Pyruvate + CO2 + NADPH in the cytosol. Malic enzyme (NADP) (EC 1.1.1.40), no gene assigned.
- H2O + Diphosphate → H+ + 2 Phosphate in the cytosol. Inorganic diphosphatase (EC 3.6.1.1), no gene assigned.
- CO2 + H2O + Phosphoenolpyruvate → H+ + Phosphate + Oxaloacetate in the cytosol. Phosphoenolpyruvate carboxylase (EC 4.1.1.31), no gene assigned.
- ATP C10H12N5O13P3 + Oxaloacetate → CO2 + ADP C10H12N5O10P2 + Phosphoenolpyruvate in the cytosol. Phosphoenolpyruvate carboxykinase (EC 4.1.1.49), no gene assigned.